Valine, leucine and isoleucine degradation - Chitinophaga sp. XS-30
KEGG pathway chit00280
Organism: Chitinophaga sp. XS-30 (Prokaryotes > Bacteria > Bacteroidota > Chitinophaga)
Derived from the reference map by orthology, which does not show that the pathway is active here.
Class: Metabolism > Amino acid metabolism

[Propanoyl-CoA metabolism, propanoyl-CoA => succinyl-CoA (module M00741, partly present)]
1) Propanoyl-CoA => (S)-Methylmalonyl-CoA. ATP + Propanoyl-CoA + HCO3- <=> ADP + Orthophosphate + (S)-Methylmalonyl-CoA (R01859, EC 6.4.1.3). Catalysed by propionyl-CoA carboxylase beta subunit: FW415_11485.
2) (S)-Methylmalonyl-CoA <=> (R)-Methylmalonyl-CoA. (R)-Methylmalonyl-CoA <=> (S)-Methylmalonyl-CoA (R02765, EC 5.1.99.1). Catalysed by methylmalonyl-CoA/ethylmalonyl-CoA epimerase: mce (FW415_06355).
3) (R)-Methylmalonyl-CoA <=> Succinyl-CoA (R00833, EC 5.4.99.2). Catalysed by methylmalonyl-CoA mutase, N-terminal domain: FW415_12720; methylmalonyl-CoA mutase, C-terminal domain: FW415_06295.

[Further reactions]
- L-Leucine <=> 4-Methyl-2-oxopentanoate. L-Leucine + 2-Oxoglutarate <=> 4-Methyl-2-oxopentanoate + L-Glutamate (R01090, EC 2.6.1.42). Catalysed by branched-chain amino acid aminotransferase: FW415_11355, FW415_22730, FW415_23910.
- 4-Methyl-2-oxopentanoate + Thiamin diphosphate => 3-Methyl-1-hydroxybutyl-ThPP. 4-Methyl-2-oxopentanoate + Thiamin diphosphate <=> 3-Methyl-1-hydroxybutyl-ThPP + CO2 (R07601, EC 1.2.4.4). Catalysed by 2-oxoisovalerate dehydrogenase E1 component: FW415_23190.
- 3-Methyl-1-hydroxybutyl-ThPP + Enzyme N6-(lipoyl)lysine <=> [Dihydrolipoyllysine-residue (2-methylpropanoyl)transferase] S-(3-methylbutanoyl)dihydrolipoyllysine + Thiamin diphosphate (R07602, EC 1.2.4.4). Catalysed by 2-oxoisovalerate dehydrogenase E1 component: FW415_23190.
- Enzyme N6-(dihydrolipoyl)lysine => Enzyme N6-(lipoyl)lysine. Enzyme N6-(dihydrolipoyl)lysine + NAD+ <=> Enzyme N6-(lipoyl)lysine + NADH + H+ (R07618, EC 1.8.1.4). Catalysed by dihydrolipoyl dehydrogenase: lpdA (FW415_12670).
- 3-Methylcrotonyl-CoA => 3-Methylglutaconyl-CoA. ATP + 3-Methylcrotonyl-CoA + HCO3- <=> ADP + Orthophosphate + 3-Methylglutaconyl-CoA (R04138, EC 6.4.1.4). Catalysed by 3-methylcrotonyl-CoA carboxylase beta subunit: FW415_17865.
- (S)-3-Hydroxy-3-methylglutaryl-CoA => Acetoacetate. (S)-3-Hydroxy-3-methylglutaryl-CoA <=> Acetyl-CoA + Acetoacetate (R01360, EC 4.1.3.4). Catalysed by hydroxymethylglutaryl-CoA lyase: FW415_13890.
- 3-Methyl-2-oxobutanoic acid + Thiamin diphosphate => 2-Methyl-1-hydroxypropyl-ThPP. 3-Methyl-2-oxobutanoic acid + Thiamin diphosphate <=> 2-Methyl-1-hydroxypropyl-ThPP + CO2 (R07599, EC 1.2.4.4). Catalysed by 2-oxoisovalerate dehydrogenase E1 component: FW415_23190.
- 2-Methyl-1-hydroxypropyl-ThPP + Enzyme N6-(lipoyl)lysine <=> [Dihydrolipoyllysine-residue (2-methylpropanoyl)transferase] S-(2-methylpropanoyl)dihydrolipoyllysine + Thiamin diphosphate (R07600, EC 1.2.4.4). Catalysed by 2-oxoisovalerate dehydrogenase E1 component: FW415_23190.
- (S)-3-Methyl-2-oxopentanoic acid + Thiamin diphosphate => 2-Methyl-1-hydroxybutyl-ThPP. (S)-3-Methyl-2-oxopentanoic acid + Thiamin diphosphate <=> 2-Methyl-1-hydroxybutyl-ThPP + CO2 (R07603, EC 1.2.4.4). Catalysed by 2-oxoisovalerate dehydrogenase E1 component: FW415_23190.
- Enzyme N6-(lipoyl)lysine + 2-Methyl-1-hydroxybutyl-ThPP => [Dihydrolipoyllysine-residue (2-methylpropanoyl)transferase] S-(2-methylbutanoyl)dihydrolipoyllysine + Thiamin diphosphate. 2-Methyl-1-hydroxybutyl-ThPP + Enzyme N6-(lipoyl)lysine <=> [Dihydrolipoyllysine-residue (2-methylpropanoyl)transferase] S-(2-methylbutanoyl)dihydrolipoyllysine + Thiamin diphosphate (R07604, EC 1.2.4.4). Catalysed by 2-oxoisovalerate dehydrogenase E1 component: FW415_23190.
- 2-Methylbut-2-enoyl-CoA => (2S,3S)-3-Hydroxy-2-methylbutanoyl-CoA. (2S,3S)-3-Hydroxy-2-methylbutanoyl-CoA <=> 2-Methylbut-2-enoyl-CoA + H2O (R04204, EC 4.2.1.17). Catalysed by enoyl-CoA hydratase: FW415_12535.
- 2-Methylacetoacetyl-CoA => Propanoyl-CoA + Acetyl-CoA. Propanoyl-CoA + Acetyl-CoA <=> CoA + 2-Methylacetoacetyl-CoA (R00927, EC 2.3.1.16). Catalysed by acetyl-CoA acyltransferase: FW415_24445.
- Acetyl-CoA <=> Acetoacetyl-CoA. 2 Acetyl-CoA <=> CoA + Acetoacetyl-CoA (R00238, EC 2.3.1.16, 2.3.1.9). Catalysed by acetyl-CoA C-acetyltransferase: FW415_10380; acetyl-CoA acyltransferase: FW415_24445.
- 2-Methylprop-2-enoyl-CoA => (S)-3-Hydroxyisobutyryl-CoA. 2-Methylprop-2-enoyl-CoA + H2O <=> (S)-3-Hydroxyisobutyryl-CoA (R04224, EC 4.2.1.17). Catalysed by enoyl-CoA hydratase: FW415_12535.
- (S)-3-Hydroxyisobutyrate <=> (S)-Methylmalonate semialdehyde. (S)-3-Hydroxyisobutyrate + NAD+ <=> (S)-Methylmalonate semialdehyde + NADH + H+ (R05066, EC 1.1.1.31). Catalysed by 3-hydroxyisobutyrate dehydrogenase: FW415_00995.
- (S)-Methylmalonate semialdehyde => Methylmalonate. (S)-Methylmalonate semialdehyde + NAD+ + H2O <=> Methylmalonate + NADH + H+ (R03869, EC 1.2.1.3). Catalysed by aldehyde dehydrogenase (NAD+): FW415_05460.
- 3-Methylcrotonyl-CoA <=> 3-Hydroxyisovaleryl-CoA. 3-Hydroxyisovaleryl-CoA <=> 3-Methylcrotonyl-CoA + H2O (R04137, EC 4.2.1.17). Catalysed by enoyl-CoA hydratase: FW415_12535.
- Acetoacetate <=> Acetoacetyl-CoA. Succinyl-CoA + Acetoacetate <=> Succinate + Acetoacetyl-CoA (R00410, EC 2.8.3.5). Catalysed by 3-oxoacid CoA-transferase subunit A: FW415_23920; 3-oxoacid CoA-transferase subunit B: FW415_23915.
- L-Valine <=> 3-Methyl-2-oxobutanoic acid. L-Valine + 2-Oxoglutarate <=> 3-Methyl-2-oxobutanoic acid + L-Glutamate (R01214, EC 2.6.1.42). Catalysed by branched-chain amino acid aminotransferase: FW415_11355, FW415_22730, FW415_23910.
- L-Isoleucine <=> (S)-3-Methyl-2-oxopentanoic acid. L-Isoleucine + 2-Oxoglutarate <=> (S)-3-Methyl-2-oxopentanoic acid + L-Glutamate (R02199, EC 2.6.1.42). Catalysed by branched-chain amino acid aminotransferase: FW415_11355, FW415_22730, FW415_23910.
